Path2Models BMID000000140409: Peptidoglycan biosynthesis
Organism: Shewanella oneidensis (strain MR-1)
14 reactions and 22 genes.
The model assigns no subsystems; reactions are grouped by the KEGG pathway of their KEGG reaction, so a group may be only a fragment of its pathway. Arrows are two-way because the pipeline did not curate directions.

1. UDP-N-acetylmuramoyl-L-alanyl-D-glutamyl-meso-2,6-diaminoheptanedioate:D-alanyl-D-alanine ligase(ADP-forming) (MNXR5251_i), EC 6.3.2.10, 6.3.2.15
   H(+) + UDP-N-acetylmuramoyl-L-alanyl-D-glutamyl-6-carboxy-L-lysyl-D-alanyl-D-alanine + ADP + phosphate <=> UDP-N-acetylmuramoyl-L-alanyl-D-gamma-glutamyl-meso-2,6-diaminoheptanedioate(4-) + ATP + D-alanyl-D-alanine  (intracellular)
   Genes: SO_4223 or MetaCyc_GK2N_8534_MONOMER
   KEGG R04617

2. D-alanine:D-alanine ligase (ADP-forming) (MNXR614_i), EC 6.3.2.4
   H(+) + D-alanyl-D-alanine + ADP + phosphate <=> 2 D-alanine zwitterion + ATP  (intracellular)
   Genes: SO_2217 or MetaCyc_GK2N_6658_MONOMER
   KEGG R01150

3. UDP-N-acetylmuramoyl-L-alanyl-D-glutamyl-L-lysine:alanyl-D-alanine ligase (ADP-forming) (MNXR56012_i), EC 6.3.2.10
   H(+) + ADP + UDP-N-acetyl-alpha-D-muramoyl-L-alanyl-gamma-D-glutamyl-L-lysyl-D-alanyl-D-alanine + phosphate <=> ATP + D-alanyl-D-alanine + UDP-N-acetylmuramoyl-L-alanyl-D-gamma-glutamyl-L-lysine(3-)  (intracellular)
   Genes: SO_4223
   KEGG R04573

4. UDP-N-acetylmuramoyl-L-alanyl-D-glutamate:(L)-meso-2,6-diaminoheptanedioate gamma-ligase (ADP-forming) (MNXR5186_i), EC 6.3.2.13
   H(+) + UDP-N-acetylmuramoyl-L-alanyl-D-gamma-glutamyl-meso-2,6-diaminoheptanedioate(4-) + ADP + phosphate <=> ATP + meso-2,6-diaminopimelic acid dizwitterion + UDP-N-acetylmuramoyl-L-alanyl-D-glutamate(4-)  (intracellular)
   Genes: SO_4224 or MetaCyc_GK2N_8535_MONOMER
   KEGG R02788

5. UDP-N-acetylmuramoyl-L-alanine:D-glutamate ligase(ADP-forming) (MNXR5205_i), EC 6.3.2.9
   H(+) + ADP + phosphate + UDP-N-acetylmuramoyl-L-alanyl-D-glutamate(4-) <=> UDP-N-acetylmuramoyl-L-alaninate(3-) + ATP + D-glutamate  (intracellular)
   Genes: SO_4221 or MetaCyc_GK2N_8532_MONOMER
   KEGG R02783

6. UDP-N-acetylmuramate:L-alanine ligase (ADP-forming) (MNXR55986_i), EC 6.3.2.8
   H(+) + UDP-N-acetylmuramoyl-L-alaninate(3-) + ADP + phosphate <=> ATP + L-alanine zwitterion + UDP-N-acetyl-alpha-D-muramate  (intracellular)
   Genes: SO_4218 or MetaCyc_GK2N_8529_MONOMER
   KEGG R03193

7. UDP-N-acetylmuramate:NADP+ oxidoreductase (MNXR56251_i), EC 1.1.1.158
   H(+) + NADH(2-) + UDP-N-acetyl-3-O-(1-carboxylatovinyl)-alpha-D-glucosamine <=> UDP-N-acetyl-alpha-D-muramate + NAD(+)  (intracellular)
   Genes: SO_0213
   KEGG R03191

8. UDP-N-acetylmuramate:NADP+ oxidoreductase (MNXR55988_i), EC 1.1.1.158
   H(+) + UDP-N-acetyl-3-O-(1-carboxylatovinyl)-alpha-D-glucosamine + NADPH <=> NADP(+) + UDP-N-acetyl-alpha-D-muramate  (intracellular)
   Genes: SO_0213 or MetaCyc_GK2N_4802_MONOMER
   KEGG R03192

9. undecaprenyl-diphosphate phosphohydrolase (MNXR56541_i), EC 3.6.1.27
   H2O + Undecaprenyl diphosphate <=> H(+) + ditrans,octacis-undecaprenyl phosphate + phosphate  (intracellular)
   Genes: SO_1293 or SO_4274 or MetaCyc_GK2N_5823_MONOMER or MetaCyc_GK2N_8584_MONOMER
   KEGG R05627

10. UDPMurAc(oyl-L-Ala-D-gamma-Glu-L-Lys-D-Ala-D-Ala):undecaprenyl-phosphate phospho-N-acetylmuramoyl-pentapeptide-transferase (MNXR59903_i), EC 2.7.8.13
   undecaprenyldiphosphonato-N-acetylmuramoyl-L-alanyl-D-gamma-glutamyl-L-lysyl-D-alanyl-D-alanine + UMP(2-) <=> UDP-N-acetyl-alpha-D-muramoyl-L-alanyl-gamma-D-glutamyl-L-lysyl-D-alanyl-D-alanine + ditrans,octacis-undecaprenyl phosphate  (intracellular)
   Genes: SO_4222
   KEGG R05629

11. UDP-N-acetylmuramoyl-L-alanyl-gamma-D-glutamyl-meso-2,6-diaminopimeloyl-D-alanyl-D-alanine:undecaprenyl-phosphate phospho-N-acetylmuramoyl-pentapeptide-transferase (MNXR36199_i), EC 2.7.8.13
   UDP-N-acetylmuramoyl-L-alanyl-D-glutamyl-6-carboxy-L-lysyl-D-alanyl-D-alanine + ditrans,octacis-undecaprenyl phosphate <=> N-acetylmuramoyl-L-alanyl-D-glutamyl-meso-2,6-diaminopimelyl-D-alanyl-D-alanine-diphosphoundecaprenol + UMP(2-)  (intracellular)
   Genes: SO_4222 or MetaCyc_GK2N_8533_MONOMER
   KEGG R05630

12. UDP-N-acetyl-D-glucosamine:undecaprenyl-diphospho-N-acetylmuramoyl-L-alanyl-gamma-D-glutamyl-meso-2,6-diaminopimeloyl-D-alanyl-D-alanine 4-beta-N-acetylglucosaminlytransferase (MNXR55985_i), EC 2.4.1.227
   H(+) + N-acetylmuramoyl-L-alanyl-D-glutamyl-meso-2,6-diaminopimelyl-D-alanyl-D-alanine-diphosphoundecaprenyl-N-acetylglucosamine + UDP <=> N-acetylmuramoyl-L-alanyl-D-glutamyl-meso-2,6-diaminopimelyl-D-alanyl-D-alanine-diphosphoundecaprenol + UDP-N-acetyl-alpha-D-glucosamine(2-)  (intracellular)
   Genes: SO_4219 or MetaCyc_GK2N_8530_MONOMER
   KEGG R05032, R06174

13. Phosphoenolpyruvate:UDP-N-acetyl-D-glucosamine 1-carboxyvinyl-transferase (MNXR55980_i), EC 2.5.1.7
   UDP-N-acetyl-alpha-D-glucosamine(2-) + phosphoenolpyruvate <=> UDP-N-acetyl-3-O-(1-carboxylatovinyl)-alpha-D-glucosamine + phosphate  (intracellular)
   Genes: SO_3948 or MetaCyc_GK2N_8289_MONOMER
   KEGG R00660

14. UDP-N-acetyl-D-glucosamine:N-acetyl-alpha-D-muramyl(oyl-L-Ala-gamma-D-Glu-L-Lys-D-Ala-D-Ala)-diphosphoundecaprenol 4-beta-N-acetylglucosaminlytransferase (MNXR55984_i), EC 2.4.1.227
   H(+) + undecaprenyldiphosphonato-N-acetyl-(N-acetylglucosaminyl)muramoyl-L-alanyl-gamma-D-glutamyl-L-lysyl-D-alanyl-D-alanine + UDP <=> undecaprenyldiphosphonato-N-acetylmuramoyl-L-alanyl-D-gamma-glutamyl-L-lysyl-D-alanyl-D-alanine + UDP-N-acetyl-alpha-D-glucosamine(2-)  (intracellular)
   Genes: SO_4219 or MetaCyc_GK2N_8530_MONOMER
   KEGG R05662, R06173

Genes: SO_4223, MetaCyc_GK2N_8534_MONOMER, SO_4224, MetaCyc_GK2N_8535_MONOMER, SO_4218, MetaCyc_GK2N_8529_MONOMER, SO_4221, MetaCyc_GK2N_8532_MONOMER, SO_2217, MetaCyc_GK2N_6658_MONOMER, SO_3948, MetaCyc_GK2N_8289_MONOMER, SO_0213, MetaCyc_GK2N_4802_MONOMER, SO_1293, SO_4274, MetaCyc_GK2N_5823_MONOMER, MetaCyc_GK2N_8584_MONOMER, SO_4219, MetaCyc_GK2N_8530_MONOMER, SO_4222, MetaCyc_GK2N_8533_MONOMER